DvH_v4.1 (marichards/Dvh_Model): Exchange (part 1 of 5)
Organism: an organism or community that the file does not name
962 reactions and 680 genes.

- Inositol 4-phosphate + H2O -> Phosphate + H+ + L-Inositol in the cytosol. myo-Inositol 4-phosphate phosphahydrolase (EC 3.1.3.25), encoded by 207139.
- ATP + Cobinamide <-> Triphosphate + Adenosyl cobinamide in the cytosol. ATP:cobinamide Cobeta-adenosyltransferase (EC 2.5.1.17), encoded by 206846.
- ATP + Cob(I)yrinate diamide <-> Triphosphate + Adenosyl cobyrinate diamide in the cytosol. ATP:cob(I)yrinic acid-a,c-diamide Cobeta-adenosyltransferase (EC 2.5.1.17), encoded by 206846.
- Cbl + ATP <-> Triphosphate + Calomide in the cytosol. cob(I)alamin adenosyltransferase (EC 2.5.1.17), encoded by 206846.
- alpha-Ribazole + Adenosylcobinamide-GDP <-> GMP + Calomide in the cytosol. Adenosylcobalamin 5'-phosphate synthase (EC 2.7.8.26), encoded by 206343.
- GMP + ATP <-> ADP + GDP in the cytosol. ATP:(d)GMP phosphotransferase (EC 2.7.4.8), encoded by 206328.
- GMP + dATP <-> dADP + GDP in the cytosol. guanylate kinase (GMP:dATP), encoded by 206328.
- ATP + dAMP <-> dADP + ADP in the cytosol. ATP:AMP phosphotransferase (EC 2.7.4.11, 2.7.4.3), encoded by 207402.
- dADP + ATP <-> ADP + dATP in the cytosol. ATP:nucleoside-diphosphate phosphatransferase (EC 2.7.4.6), encoded by 207820.
- GMP + H2O -> Phosphate + H+ + Guanosine in the cytosol. Guanosine 5'-monophosphate phosphohydrolase (EC 3.1.3.5), encoded by 207619.
- Phosphate + H+ + Guanosine <-> Guanine + Ribose 1-phosphate in the cytosol. guanosine:orthophosphate ribosyltransferase (EC 2.4.2.1, 2.4.2.15), encoded by 207714.
- Phosphate + H+ + Deoxyguanosine <-> Guanine + deoxyribose-1-phosphate in the cytosol. Deoxyguanosine:orthophosphate ribosyltransferase (EC 2.4.2.1, 2.4.2.4), encoded by 207714.
- Guanine + PRPP -> GMP + PPi in the cytosol. GMP:pyrophosphate phosphoribosyltransferase (EC 2.4.2.22, 2.4.2.7, 2.4.2.8), encoded by (207039) or (206500).
- Phosphate + H+ + Deoxyinosine <-> HYXN + deoxyribose-1-phosphate in the cytosol. Deoxyinosine:orthophosphate ribosyltransferase (EC 2.4.2.1, 2.4.2.4), encoded by 207714.
- HYXN + H2O + NAD <-> H+ + NADH + XAN in the cytosol. Xanthine:NAD+ oxidoreductase (EC 1.17.1.4), encoded by (207007) or (207007).
- Phosphate + H+ + Xanthosine <-> Ribose 1-phosphate + XAN in the cytosol. Xanthosine:orthophosphate ribosyltransferase (EC 2.4.2.-, 2.4.2.1), encoded by 207714.
- H2O + XAN + NAD -> H+ + Urate + NADH in the cytosol. xanthine:NAD+ oxidoreductase (EC 1.1.1.204, 1.17.1.4), encoded by 207007.
- PRPP + XAN -> XMP + PPi in the cytosol. XMP:pyrophosphate phosphoribosyltransferase (EC 2.4.2.22, 2.4.2.8), encoded by (207039) or (206500).
- H2O + IMP + NAD <-> H+ + XMP + NADH in the cytosol. IMP:NAD+ oxidoreductase (EC 1.1.1.205), encoded by 206478.
- XMP + H2O -> Phosphate + H+ + Xanthosine in the cytosol. Xanthosine 5'-phosphate phosphohydrolase (EC 3.1.3.5), encoded by 207619.
- L-Glutamine + XMP + H2O + ATP -> GMP + H+ + PPi + L-Glutamate + AMP in the cytosol. Xanthosine-5'-phosphate:L-glutamine amido-ligase (AMP-forming) (EC 6.3.5.2), encoded by 206477.
- L-histidinol-phosphate + 2-Oxoglutarate <-> L-Glutamate + imidazole acetol-phosphate in the cytosol. 5-Amino-2-oxopentanoate:2-oxoglutarate aminotransferase (EC 2.6.1.9), encoded by 206463.
- L-Glutamine + Chorismate <-> ADC + L-Glutamate in the cytosol. chorismate:L-glutamine aminotransferase (EC 2.6.1.85), encoded by (209297 and 209298) or (209402).
- 2-Oxoglutarate + L-Valine <-> 3-Methyl-2-oxobutanoate + L-Glutamate in the cytosol. L-Valine:2-oxoglutarate aminotransferase (EC 2.6.1.42, 2.6.1.6), encoded by (208562) or (208718).
- 2-Oxoglutarate + L-Isoleucine <-> 3MOP + L-Glutamate in the cytosol. L-Isoleucine:2-oxoglutarate aminotransferase (EC 2.6.1.42), encoded by (208562) or (208718).
- 2 H2O + 1-Pyrroline-5-carboxylate + NAD <-> H+ + NADH + L-Glutamate in the cytosol. L-1-Pyrroline-5-carboxylate:NAD+ oxidoreductase (EC 1.5.1.12), encoded by 208845.
- H+ + ATP + L-Glutamate <-> L-Glutamyl 5-phosphate + ADP in the cytosol. ATP:L-glutamate 5-phosphotransferase (EC 2.7.2.11), encoded by 206361.
- L-Glutamyl 5-phosphate + NADPH -> Phosphate + L-Glutamate5-semialdehyde + NADP in the cytosol. L-Glutamate-5-semialdehyde:NADP+ 5-oxidoreductase (phosphorylationg) (EC 1.2.1.41), encoded by 207423.
- L-Glutamate5-semialdehyde + H2O + NAD -> 2 H+ + NADH + L-Glutamate in the cytosol. L-Glutamate 5-semialdehyde:NAD+ oxidoreductase (EC 1.2.1.88, 1.5.1.12), encoded by 208845.
- 2 L-Glutamine + Hydrogenobyrinate + H2O + 2 ATP <-> Hydrogenobyrinate diamide + PPi + 2 ADP + 2 L-Glutamate in the cytosol. Hydrogenobyrinate  <=> Hydrogenobyrinate a,c diamide, encoded by (208602) or (209341).
- 2 L-Glutamine + 2 H2O + 2 ATP + Cobyrinate <-> 2 Phosphate + Cob(II)yrinate diamide + 2 H+ + 2 ADP + 2 L-Glutamate in the cytosol. rxn06979 (EC 6.3.5.11), encoded by (208602) or (209341).
- NH3 + ATP + L-Glutamate -> Phosphate + L-Glutamine + H+ + ADP in the cytosol. L-Glutamate:ammonia ligase (ADP-forming) (EC 6.3.1.2), encoded by (208921) or (206697).
- L-Glutamine + N-Formyl-GAR + H2O + ATP -> Phosphate + 5'-Phosphoribosylformylglycinamidine + H+ + ADP + L-Glutamate in the cytosol. 5'-Phosphoribosylformylglycinamide:L-glutamine amido-ligase (EC 6.3.5.3), encoded by 207073 and 208702.
- 4 L-Glutamine + 4 H2O + 4 ATP + Adenosyl cobyrinate diamide <-> 4 Phosphate + 4 H+ + 4 ADP + Adenosylcobyric acid + 4 L-Glutamate in the cytosol. adenosylcobyric acid synthase (glutamine-hydrolysing) (EC 6.3.5.10), encoded by 206243.
- L-Glutamate <-> D-Glutamate in the cytosol. L-Glutamate racemase (EC 5.1.1.3), encoded by 206195.
- UDP-N-acetylmuramoyl-L-alanine + D-Glutamate + ATP -> Phosphate + H+ + UDP-N-acetylmuramoyl-L-alanyl-D-glutamate + ADP in the cytosol. UDP-N-acetylmuramoyl-L-alanine:D-glutamate ligase(ADP-forming) (EC 6.3.2.9), encoded by 208003.
- UDP-N-acetylmuramoyl-L-alanyl-D-glutamate + meso-2,6-Diaminopimelate + ATP -> Phosphate + UDP-N-acetylmuramoyl-L-alanyl-D-gamma-glutamyl-meso-2-6-diaminopimelate + H+ + ADP in the cytosol. UDP-N-acetylmuramoyl-L-alanyl-D-glutamate:meso-2,6- (EC 6.3.2.13), encoded by 208006.
- UDP-N-acetylmuramoyl-L-alanyl-D-gamma-glutamyl-meso-2-6-diaminopimelate + Ala-Ala + ATP -> UDP-N-acetylmuramoyl-L-alanyl-D-glutamyl-6-carboxy-L-lysyl-D-alanyl- D-alanine + Phosphate + H+ + ADP in the cytosol. UDP-N-acetylmuramoyl-L-alanyl-D-glutamyl-meso-2,6- (EC 6.3.2.10, 6.3.2.15), encoded by 208005.
- UDP-N-acetylmuramoyl-L-alanyl-D-glutamyl-6-carboxy-L-lysyl-D-alanyl- D-alanine + Undecaprenylphosphate <-> UMP + Undecaprenyl-diphospho-N-acetylmuramoyl-L-alanyl-D-glutamyl-meso-2-6-diaminopimeloyl-D-alanyl-D-alanine in the cytosol. UDPMurAc(oyl-L-Ala-D-gamma-Glu-L-Lys-D-Ala-D-Ala):undecaprenyl- (EC 2.7.8.13), encoded by 208004.
- UMP + ATP <-> UDP + ADP in the cytosol. ATP:nucleoside-phosphate phosphotransferase (EC 2.7.4.14, 2.7.4.22, 2.7.4.4), encoded by (206299) or (206462).
- UMP + H2O -> Phosphate + H+ + Uridine in the cytosol. Uridine 5'-monophosphate phosphohydrolase (EC 3.1.3.5), encoded by 207619.
- UDP-N-acetylglucosamine + Undecaprenyl-diphospho-N-acetylmuramoyl-L-alanyl-D-glutamyl-meso-2-6-diaminopimeloyl-D-alanyl-D-alanine <-> UDP + Undecaprenyl-diphospho-N-acetylmuramoyl--N-acetylglucosamine-L-ala-D-glu-meso-2-6-diaminopimeloyl-D-ala-D-ala in the cytosol. UDP-N-acetylglucosamine-N-acetylmuramyl-(pentapeptide)pyrophosphoryl-undecaprenol N-acetylglucosamine transferase (EC 2.4.1.227), encoded by 208001.
- Peptidoglycan polymer (n-1 subunits) + Undecaprenyl-diphospho-N-acetylmuramoyl--N-acetylglucosamine-L-ala-D-glu-meso-2-6-diaminopimeloyl-D-ala-D-ala <-> Bactoprenyl diphosphate + Peptidoglycan polymer (n subunits) in the cytosol. Peptidoglycan subunit synthesis, encoded by 209579.
- Bactoprenyl diphosphate + H2O -> Phosphate + H+ + Undecaprenylphosphate in the cytosol. Undecaprenyl-diphosphate phosphohydrolase (EC 3.6.1.27), encoded by 207119.
- Peptidoglycan polymer (n-1 subunits) + Prenol-45n teichoic acid-glucose substituted <-> glycerol teichoic acid (n=45), linked, glucose substituted + Undecaprenylphosphate in the cytosol. Teichoic acid (glucose substituted) export (EC 3.6.3.40), encoded by 209643.
- Prenol-45n teichoic acid + Peptidoglycan polymer (n-1 subunits) <-> glycerol teichoic acid (n=45), linked, unsubstituted + Undecaprenylphosphate in the cytosol. Teichoic acid (unsubstituted) export (EC 3.6.3.40), encoded by 209643.
- Peptidoglycan polymer (n-1 subunits) + Prenol-45n teichoic acid-alanine substituted <-> glycerol teichoic acid (n=45), linked, D-ala substituted + Undecaprenylphosphate in the cytosol. Teichoic acid (D-alanine substituted) export (EC 3.6.3.40), encoded by 209643.
- NH3 + ATP + Undecaprenyl-diphospho-N-acetylmuramoyl--N-acetylglucosamine-L-ala-D-glu-meso-2-6-diaminopimeloyl-D-ala-D-ala -> Phosphate + H+ + ADP + Undecaprenyl-diphospho-N-acetylmuramoyl-(N-acetylglucosamine)-L-alanyl-D-glutaminyl-meso-2,6-diaminopimeloyl-D-alanyl-D-alanine in the cytosol. Undecaprenyl-diphospho-N-acetylmuramoyl-(N-acetylglucosamine)- (EC 6.3.1.2), encoded by 208921.
- L-Phenylalanine + 2-Oxoglutarate <-> Phenylpyruvate + L-Glutamate in the cytosol. L-Phenylalanine:2-oxoglutarate aminotransferase (EC 2.6.1.1, 2.6.1.5, 2.6.1.57), encoded by (206463) or (206268).
- gly-glu-L + H2O <-> Glycine + L-Glutamate in the cytosol. aminopeptidase, encoded by (209351) or (206766) or (209230).
- L-Leucine + 2-Oxoglutarate <-> 4MOP + L-Glutamate in the cytosol. L-Leucine:2-oxoglutarate aminotransferase (EC 2.6.1.42, 2.6.1.6, 2.6.1.67), encoded by (208562) or (208718).
- 2-Oxoglutarate + N-Acetylornithine <-> L-Glutamate + 2-Acetamido-5-oxopentanoate in the cytosol. N2-Acetyl-L-ornithine:2-oxoglutarate aminotransferase (EC 2.6.1.11), encoded by 207835.
- Tetrahydrofolate + ATP + L-Glutamate -> Phosphate + THF-L-glutamate + H+ + ADP in the cytosol. Tetrahydrofolate:L-glutamate gamma-ligase (ADP-forming) (EC 6.3.2.17), encoded by 208391.
- ala-L-glu-L + H2O <-> L-Alanine + L-Glutamate in the cytosol. aminopeptidase, encoded by (209351) or (206766) or (209230).
- N-Acetylornithine + L-Glutamate <-> N-Acetyl-L-glutamate + Ornithine in the cytosol. N2-Acetyl-L-ornithine:L-glutamate N-acetyltransferase (EC 2.3.1.35), encoded by 206250.
- Carbamoylphosphate + Ornithine -> Phosphate + 2 H+ + Citrulline in the cytosol. Carbamoyl-phosphate:L-ornithine carbamoyltransferase (EC 2.1.3.3), encoded by 206531.
- L-Aspartate + ATP + Citrulline <-> PPi + L-Argininosuccinate + AMP in the cytosol. L-Citrulline:L-aspartate ligase (AMP-forming) (EC 6.3.4.5), encoded by 206530.
- L-Argininosuccinate <-> Fumarate + L-Arginine in the cytosol. N-(L-Argininosuccinate) arginie-lyase (EC 4.3.2.1), encoded by 206529.
- H+ + L-Arginine -> Agmatine + CO2 in the cytosol. L-Arginine carboxy-lyase (EC 4.1.1.19), encoded by 209353.
- Agmatine + H2O -> Putrescine + Urea in the cytosol. Agmatine amidinohydrolase (EC 3.5.3.11), encoded by 209357.
- Urea [extracellular space] <-> Urea [cytosol]. Urea transport via facilitate diffusion, encoded by 206598.
- Menaquinol 8 + Fumarate <-> Menaquinone 8 + Succinate in the cytosol. fumarate reductase (EC 1.3.99.1), encoded by (208173 and 208628) or (208173 and 208628 and 208786 and 208787) or (208786 and 208787) or (208628).
- H+ [extracellular space] + Succinate [extracellular space] <-> H+ [cytosol] + Succinate [cytosol]. succinate transporter in/out via proton symport (EC 2.A.56.-.-), encoded by (206132) or (208938).
- Succinate + ATP + CoA <-> Phosphate + ADP + Succinyl-CoA in the cytosol. Succinate:CoA ligase (ADP-forming) (EC 6.2.1.5), encoded by 207614.
- Reducedferredoxin + H+ + CO2 + Succinyl-CoA <-> Oxidizedferredoxin + 2-Oxoglutarate + CoA in the cytosol. 2-oxoglutarate synthase (rev) (EC 1.2.7.3), encoded by (207414 and 207415 and 207416 and 207417) or (208874 and 208875 and 208876 and 208877) or (207019 and 207020).
- 4-Hydroxy-L-glutamate + 2-Oxoglutarate <-> 4-Hydroxy-2-oxoglutarate + L-Glutamate in the cytosol. 4-Hydroxy-L-glutamate:2-oxoglutarate aminotransferase (EC 2.6.1.23), encoded by (208745) or (209328) or (207560) or (408289) or (208464) or (206268) or (206319).
- L-Glutamate + Acetyl-CoA -> H+ + N-Acetyl-L-glutamate + CoA in the cytosol. Acetyl-CoA:L-glutamate N-acetyltransferase (EC 2.3.1.1), encoded by (206250) or (207038).
- H+ + N-Acetyl-L-glutamate + ATP <-> n-acetylglutamyl-phosphate + ADP in the cytosol. ATP:N-acetyl-L-glutamate 5-phosphotransferase (EC 2.7.2.8), encoded by 206911.
- n-acetylglutamyl-phosphate + NADPH -> Phosphate + NADP + 2-Acetamido-5-oxopentanoate in the cytosol. N-Acetyl-L-glutamate-5-semialdehyde:NADP+ 5-oxidoreductase (EC 1.2.1.38), encoded by 209429.
- Dihydropteroate + ATP + L-Glutamate -> Phosphate + H+ + Dihydrofolate + ADP in the cytosol. 7,8-dihydropteroate:L-glutamate ligase (ADP-forming) (EC 6.3.2.12, 6.3.2.17), encoded by 208391.
- L-Glutamine + D-fructose-6-phosphate <-> D-Glucosamine phosphate + L-Glutamate in the cytosol. L-Glutamine:D-fructose-6-phosphate aminotransferase (hexose (EC 2.6.1.16), encoded by 208675.
- H+ + ATP + L-Glutamate + tRNA-Glu -> L-Glutamyl-tRNA-Glu + PPi + AMP in the cytosol. L-Glutamate:tRNA(Glu) ligase (AMP-forming) (EC 6.1.1.17, 6.1.1.24), encoded by 208049.
- NADPH + L-Glutamyl-tRNA-Glu + H+ <-> L-Glutamate1-semialdehyde + NADP + tRNA-Glu in the cytosol. L-glutamate-semialdehyde: NADP+ (EC 1.2.1.70), encoded by 206906.
- 5-Aminolevulinate <-> L-Glutamate1-semialdehyde in the cytosol. (S)-4-Amino-5-oxopentanoate 4,5-aminomutase (EC 5.4.3.8), encoded by 208688.
- L-Aspartate + 2-Oxoglutarate <-> Oxaloacetate + L-Glutamate in the cytosol. L-Aspartate:2-oxoglutarate aminotransferase (EC 2.6.1.1), encoded by (208745) or (209328) or (207560) or (408289) or (208464) or (206268) or (206319).
- 2-Oxoglutarate + L-Tyrosine <-> p-hydroxyphenylpyruvate + L-Glutamate in the cytosol. L-Tyrosine:2-oxoglutarate aminotransferase (EC 2.6.1.1, 2.6.1.5, 2.6.1.57), encoded by (206463) or (206268).
- ATP + L-Glutamate + 10-Formyltetrahydrofolate -> Phosphate + 10-Formyl-THF-L-glutamate + H+ + ADP in the cytosol. 10-Formyltetrahydrofolate:L-glutamate ligase (ADP-forming) (EC 6.3.2.12, 6.3.2.17), encoded by 208391.
- 2 L-Glutamate + NAD <-> L-Glutamine + H+ + NADH + 2-Oxoglutarate in the cytosol. L-glutamate:NAD+ oxidoreductase (transaminating) (EC 1.4.1.14), encoded by (208817 and 208818 and 208819) or (207286 and 207287 and 207288) or (207971) or (206094).
- NADP + 2 L-Glutamate <-> NADPH + L-Glutamine + H+ + 2-Oxoglutarate in the cytosol. L-Glutamate:NADP+ oxidoreductase (transaminating) (EC 1.4.1.13), encoded by (208817 and 208818 and 208819) or (207286 and 207287 and 207288) or (207971) or (206094).
- H2O + NADP + L-Glutamate <-> NADPH + NH3 + H+ + 2-Oxoglutarate in the cytosol. L-Glutamate:NADP+ oxidoreductase (deaminating) (EC 1.4.1.3, 1.4.1.4), encoded by 206396.
- 2-Oxoglutarate + LL-2,6-Diaminopimelate <-> H+ + H2O + tetrahydrodipicolinate + L-Glutamate in the cytosol. LL-2,6-diaminoheptanedioate:2-oxoglutarate aminotransferase (EC 2.6.1.83), encoded by 207114.
- tetrahydrodipicolinate + NADP <-> NADPH + H+ + Dihydrodipicolinate in the cytosol. 2,3,4,5-Tetrahydrodipicolinate:NADP+ oxidoreductase (EC 1.3.1.26), encoded by 207060.
- L-Glutamine + L-Aspartate + H2O + ATP -> L-Asparagine + PPi + L-Glutamate + AMP in the cytosol. L-aspartate:L-glutamine amido-ligase (AMP-forming) (EC 6.3.5.4), encoded by 208527.
- H2O + gly-asn-L <-> L-Asparagine + Glycine in the cytosol. aminopeptidase, encoded by (209351) or (206766) or (209230).
- L-Threonine <-> Glycine + Acetaldehyde in the cytosol. L-Threonine acetaldehyde-lyase (EC 4.1.2.5), encoded by 207344.
- Gly-Tyr + H2O <-> Glycine + L-Tyrosine in the cytosol. Gly-Try aminopeptidase (EC 3.4.11.2), encoded by (209351) or (206766) or (209230).
- H2O + Gly-Phe <-> L-Phenylalanine + Glycine in the cytosol. Gly-Phe aminopeptidase (EC 3.4.11.2), encoded by (209351) or (206766) or (209230).
- gly-asp-L + H2O <-> L-Aspartate + Glycine in the cytosol. aminopeptidase (EC 3.4.13.18), encoded by (209351) or (206766) or (209230).
- Gly-Leu + H2O <-> L-Leucine + Glycine in the cytosol. Gly-Leu aminopeptidase (EC 3.4.11.2), encoded by (209351) or (206766) or (209230).
- Glyoxalate + L-Alanine <-> Glycine + Pyruvate in the cytosol. L-Alanine:glyoxylate aminotransferase (EC 2.6.1.44), encoded by 208639.
- D-Fructose [extracellular space] + Phosphoenolpyruvate [cytosol] <-> Pyruvate [cytosol] + D-fructose-1-phosphate [cytosol]. D-fructose transport via PEP:Pyr PTS, encoded by 207082 and 206257.
- H+ + Pyruvate + Glyceraldehyde3-phosphate -> 1-deoxy-D-xylulose5-phosphate + CO2 in the cytosol. 1-Deoxy-D-xylulose-5-phosphate pyruvate-lyase (carboxylating) (EC 2.2.1.7), encoded by 206792.
- 1-deoxy-D-xylulose5-phosphate + 3-Amino-2-oxopropyl phosphate -> Phosphate + 2 H+ + Pyridoxine phosphate + 2 H2O in the cytosol. pyridoxine 5'-phosphate synthase (EC 2.6.99.2), encoded by 207377.
- Pyridoxol + ATP <-> Pyridoxine phosphate + ADP in the cytosol. ATP:pyridoxal 5'-phosphotransferase (EC 2.7.1.-, 2.7.1.35), encoded by 206196.
- 1-deoxy-D-xylulose5-phosphate + ATP + L-Cysteine + L-Tyrosine -> H2O + L-Alanine + PPi + 4-Methyl-5--2-phosphoethyl-thiazole + 4-Hydroxy-benzylalcohol + CO2 + AMP in the cytosol. thiazole phosphate synthesis, encoded by (207230 and 207567 and 408350 and 207570) or (207567 and 207568 and 408350 and 207570).
- met-L-ala-L + H+ + H2O <-> L-Alanine + L-Methionine in the cytosol. aminopeptidase, encoded by (209351) or (206766) or (209230).
- H2O + ala-L-Thr-L <-> L-Threonine + L-Alanine in the cytosol. aminopeptidase, encoded by (209351) or (206766) or (209230).
- Ala-His + H2O <-> L-Histidine + L-Alanine in the cytosol. aminopeptidase (EC 3.4.13.18), encoded by (209351) or (206766) or (209230).
- H2O + L-Alanine + NAD -> NH3 + H+ + Pyruvate + NADH in the cytosol. L-Alanine:NAD+ oxidoreductase (deaminating) (EC 1.4.1.1), encoded by 209513.
- Pyruvate + CoA -> Formate + Acetyl-CoA in the cytosol. Acetyl-CoA:formate C-acetyltransferase (EC 2.3.1.54), encoded by (208333 and 208334) or (207756 and 207757).
- D-Glucosamine1-phosphate + Acetyl-CoA -> H+ + N-Acetyl-D-glucosamine1-phosphate + CoA in the cytosol. Acetyl-CoA:D-glucosamine-1-phosphate N-acetyltransferase (EC 2.3.1.157), encoded by 208167.
- N-Acetyl-D-glucosamine1-phosphate + UTP <-> UDP-N-acetylglucosamine + PPi in the cytosol. UTP:N-acetyl-alpha-D-glucosamine-1-phosphate uridylyltransferase (EC 2.7.7.23), encoded by 208167.
- HMA + UDP-N-acetylglucosamine -> UDP-3-O-(beta-hydroxymyristoyl)-N-acetylglucosamine + ACP in the cytosol. (R)-3-Hydroxytetradecanoly-[acyl-carrier-protein]:UDP-N-acetyl- (EC 2.3.1.129), encoded by 207855.
- UDP-3-O-(beta-hydroxymyristoyl)-N-acetylglucosamine + H2O <-> Acetate + UDP-3-O-(beta-hydroxymyristoyl)-D-glucosamine in the cytosol. UDP-3-O-acetylglucosamine deacetylase (EC 3.5.1.108), encoded by 208427.
- Acetate + H+ + ATP <-> Acetylphosphate + ADP in the cytosol. ATP:acetate phosphotransferase (EC 2.7.2.1, 2.7.2.15), encoded by 208544.
- Phosphate + H+ + Acetyl-CoA <-> Acetylphosphate + CoA in the cytosol. Acetyl-CoA:orthophosphate acetyltransferase (EC 2.3.1.8), encoded by 208543.
- Acetylphosphate + H2O -> Phosphate + Acetate + 2 H+ in the cytosol. Acetyl phosphate phosphohydrolase (EC 3.6.1.7), encoded by 206631.
- Acetate + H+ + ATP + CoA -> PPi + AMP + Acetyl-CoA in the cytosol. Acetate:CoA ligase (AMP-forming) (EC 6.2.1.1), encoded by (207735) or (208482) or (408300).
- 3-Methyl-2-oxobutanoate + H2O + Acetyl-CoA -> H+ + 2-Isopropylmalate + CoA in the cytosol. 3-Carboxy-3-hydroxy-4-methylpentanoate 3-methyl-2-oxobutanoate-lyase (EC 2.3.3.13, 4.1.3.12), encoded by 208494.
- 2-Isopropylmalate <-> H2O + 2-Isopropylmaleate in the cytosol. 2-Isopropylmalate hydro-lyase (EC 4.2.1.33), encoded by 208495 and 208496.
- 3-Isopropylmalate <-> H2O + 2-Isopropylmaleate in the cytosol. 3-Isopropylmalate hydro-lyase (EC 4.2.1.33), encoded by 208495 and 208496.
- L-Serine + Acetyl-CoA -> O-Acetyl-L-serine + CoA in the cytosol. serine O-acetyltransferase (EC 2.3.1.30), encoded by 206085.
- O-Acetyl-L-serine + H2S -> Acetate + H+ + L-Cysteine in the cytosol. O3-Acetyl-L-serine acetate-lyase (adding hydrogen sulfide) (EC 2.5.1.47, 2.5.1.65), encoded by 206086.
- H2O + N-Acetylornithine <-> Acetate + Ornithine in the cytosol. N2-Acetyl-L-ornithine amidohydrolase (EC 3.5.1.14, 3.5.1.16), encoded by 208072.
- H+ [extracellular space] + Acetate [extracellular space] <-> Acetate [cytosol] + H+ [cytosol]. acetate transport in/out via proton symport (EC 2.A.1.13.-), no gene assigned.
- H2O + Gly-Cys <-> Glycine + L-Cysteine in the cytosol. Gly-Cys aminopeptidase (EC 3.4.11.2), encoded by (209351) or (206766) or (209230).
- Gly-Met + H2O <-> Glycine + L-Methionine in the cytosol. aminopeptidase (EC 3.4.13.18), encoded by (209351) or (206766) or (209230).
- 5-Phosphoribosylamine + Glycine + ATP -> Phosphate + H+ + GAR + ADP in the cytosol. 5-Phospho-D-ribosylamine:glycine ligase (ADP-forming) (EC 6.3.4.13), encoded by 209424.
- GAR + 10-Formyltetrahydrofolate <-> Tetrahydrofolate + N-Formyl-GAR + H+ in the cytosol. 10-Formyltetrahydrofolate:5'-phosphoribosylglycinamide (EC 2.1.2.2), encoded by 206162.
- 5-Methyltetrahydrofolate + Homocysteine <-> Tetrahydrofolate + L-Methionine in the cytosol. 5-Methyltetrahydrofolate:L-homocysteine S-methyltransferase (EC 2.1.1.13), encoded by 207036.
- Homocysteine + 5-Methyltetrahydropteroyltri-L-glutamate <-> Tetrahydropteroyltri-L-glutamate + L-Methionine in the cytosol. 5-Methyltetrahydropteroyltri-L-glutamate:L-homocysteine (EC 2.1.1.14), encoded by 208898.
- trdox + H2O + L-Methionine <-> trdrd + L-Methionine S-oxide in the cytosol. L-methionine:oxidized-thioredoxin S-oxidoreductase (EC 1.8.4.13, 1.8.4.14), encoded by 207455.
- trdrd + GTP -> trdox + H2O + dGTP in the cytosol. Ribonucleotide reductase: GTP (EC 1.17.4.2), encoded by (209233) or (208457).
- H2O + dGTP -> dGMP + PPi in the cytosol. 2'-Deoxyguanosine 5'-triphosphate pyrophosphohydrolase (EC 3.6.1.-, 3.6.1.19), encoded by 206625.
- dGMP + ATP <-> ADP + dGDP in the cytosol. ATP:(d)GMP phosphotransferase (EC 2.7.4.12, 2.7.4.8), encoded by 206328.
- ATP + dGDP <-> ADP + dGTP in the cytosol. ATP:nucleoside-diphosphate phosphatransferase (EC 2.7.4.6), encoded by 207820.
- dGMP + H2O -> Phosphate + H+ + Deoxyguanosine in the cytosol. 2'-Deoxyguanosine 5'-monophosphate phosphohydrolase (EC 3.1.3.5), encoded by 207619.
- NADPH + trdox + H+ <-> trdrd + NADP in the cytosol. TRDR (EC 1.6.4.5, 1.8.1.9), encoded by (209218) or (207304) or (209312) or (206901).
- trdrd + ATP -> trdox + H2O + dATP in the cytosol. Ribonucleotide reductase: ATP (EC 1.17.4.2), encoded by (209233) or (208457).
- trdox + Peptide-L-methionine + H2O <-> Peptide-L-methionine (R)-S-oxide + trdrd in the cytosol. peptide-methionine:thioredoxin-disulfide S-oxidoreductase (EC 1.8.4.12), encoded by 209519.
- O-Acetyl-L-serine + trdrd + H2S2O3 -> Acetate + trdox + Sulfite + L-Cysteine in the cytosol. cysteine synthase (Thiosulfate) (EC 2.5.1.47, 2.5.1.49), encoded by 206086.
- 4-phosphopantothenate + ATP + L-Cysteine -> PPi + AMP + (R)-4'-Phosphopantothenoyl-L-cysteine in the cytosol. (R)-4'-Phosphopantothenate:L-cysteine ligase (EC 6.3.2.5, 6.3.2.51), encoded by 208880.
- H+ + (R)-4'-Phosphopantothenoyl-L-cysteine -> CO2 + Phosphopantetheine in the cytosol. N-[(R)-4'-Phosphopantothenoyl]-L-cysteine carboxy-lyase (EC 4.1.1.36), encoded by 208880.
- ATP + Phosphopantetheine <-> Dephospho-CoA + PPi in the cytosol. ATP:pantetheine-4'-phosphate adenylyltransferase (EC 2.7.7.3), encoded by 206980.
- Dephospho-CoA + ATP -> ADP + CoA in the cytosol. ATP:dephospho-CoA 3'-phosphotransferase (EC 2.7.1.24), encoded by 206458.
- H2O + Cys-Gly <-> Glycine + L-Cysteine in the cytosol. membrane alanyl aminopeptidase (EC 3.4.11.1, 3.4.11.2, 3.4.11.23), encoded by (209351) or (206766) or (209230).
- H+ + Glycine + Lipoylprotein -> S-Aminomethyldihydrolipoylprotein + CO2 in the cytosol. glycine:lipoylprotein oxidoreductase (decarboxylating and (EC 1.4.4.2), encoded by 206868 and 206869.
- Tetrahydrofolate + S-Aminomethyldihydrolipoylprotein -> NH3 + 5-10-Methylenetetrahydrofolate + Dihydrolipolprotein in the cytosol. S-aminomethyldihydrolipoylprotein:(6S)-tetrahydrofolate (EC 2.1.2.10), encoded by 206870 and 207143.
- 5-Methyltetrahydrofolate + NAD <-> H+ + NADH + 5-10-Methylenetetrahydrofolate in the cytosol. 5-methyltetrahydrofolate:NAD+ oxidoreductase (EC 1.5.1.20), encoded by 206429.
- 3-Methyl-2-oxobutanoate + H2O + 5-10-Methylenetetrahydrofolate <-> Tetrahydrofolate + 2-Dehydropantoate in the cytosol. 5,10-Methylenetetrahydrofolate:3-methyl-2-oxobutanoate (EC 2.1.2.11), encoded by 207939.
- Tetrahydrofolate + L-Serine -> Glycine + H2O + 5-10-Methylenetetrahydrofolate in the cytosol. 5,10-Methylenetetrahydrofolate:glycine hydroxymethyltransferase (EC 2.1.2.1), encoded by 206642.
- H2O + L-alanylglycine <-> Glycine + L-Alanine in the cytosol. aminopeptidase (EC 3.4.13.18), encoded by (209351) or (206766) or (209230).
- Gly-Gln + H2O <-> L-Glutamine + Glycine in the cytosol. aminopeptidase (EC 3.4.13.18), encoded by (209351) or (206766) or (209230).
- Tetrahydrofolate + Glycine + NAD -> NH3 + NADH + CO2 + 5-10-Methylenetetrahydrofolate in the cytosol. glycine synthase (EC 1.4.4.2, 1.8.1.4, 2.1.2.10), encoded by 207143.
- NADP + 5-10-Methylenetetrahydrofolate <-> NADPH + 5-10-Methenyltetrahydrofolate in the cytosol. 5,10-methylenetetrahydrofolate:NADP+ oxidoreductase (EC 1.5.1.5), encoded by 209257.
- H2O + 5-10-Methenyltetrahydrofolate <-> H+ + 10-Formyltetrahydrofolate in the cytosol. 5,10-Methenyltetrahydrofolate 5-hydrolase(decyclizing) (EC 3.5.4.9), encoded by 209257.
- H2O + 10-Formyltetrahydrofolate -> Tetrahydrofolate + H+ + Formate in the cytosol. 10-Formyltetrahydrofolate amidohydrolase (EC 3.5.1.10), encoded by 206988.
- Formamidopyrimidine nucleoside triphosphate + H2O <-> 2,5-Diaminopyrimidine nucleoside triphosphate + H+ + Formate in the cytosol. Formamidopyrimidine nucleoside triphosphate 7,8-8,9-dihydrolase (EC 3.5.4.16), encoded by 208401.
- 2-Oxobutyrate + CoA <-> Propionyl-CoA + Formate in the cytosol. Acetyl-CoA:formate C-acetyltransferase (EC 2.3.1.-, 2.3.1.54), encoded by (207757) or (208333).
- GAR + ATP + Formate -> Phosphate + N-Formyl-GAR + H+ + ADP in the cytosol. glycinamide ribonucleotide transformylase (EC 2.1.2.-), encoded by 206149.
- ATP + CoA + Propionate <-> Phosphate + Propionyl-CoA + ADP in the cytosol. Propanoate:CoA ligase (ADP-forming) (EC 6.2.1.13), encoded by (207735) or (208482) or (408300) or (209308) or (209528).
- Phosphate + H+ + Propionyl-CoA <-> CoA + Propionyl phosphate in the cytosol. acetyl-CoA:phosphate acetyltransferase (EC 2.3.1.-, 2.3.1.222, 2.3.1.8), encoded by 208543.
- H+ + ATP + Propionate <-> ADP + Propionyl phosphate in the cytosol. ATP:acetate phosphotransferase (EC 2.7.2.1, 2.7.2.15), encoded by 208544.
- 2,5-Diaminopyrimidine nucleoside triphosphate <-> 2,5-Diamino-6-(5'-triphosphoryl-3',4'-trihydroxy-2'-oxopentyl)- amino-4-oxopyrimidine in the cytosol. GTP 7,8-8,9-dihydrolase (EC 3.5.4.16), encoded by 208401.
- 2,5-Diamino-6-(5'-triphosphoryl-3',4'-trihydroxy-2'-oxopentyl)- amino-4-oxopyrimidine -> 7,8-Dihydroneopterin 3'-triphosphate + H2O in the cytosol. 2-Amino-4-hydroxy-6-(erythro-1,2,3-trihydroxypropyl) (EC 3.5.4.16), encoded by 208401.
- AICAR + 10-Formyltetrahydrofolate <-> Tetrahydrofolate + FAICAR in the cytosol. 10-Formyltetrahydrofolate:5'-phosphoribosyl-5-amino-4- (EC 2.1.2.3), encoded by 208758 and 208758.
- dUMP + FADH2 + 5-10-Methylenetetrahydrofolate <-> dTMP + Tetrahydrofolate + FAD in the cytosol. 5,10-methylenetetrahydrofolate,FADH2:dUMP C-methyltransferase (EC 2.1.1.148), encoded by 207739.
- 2 NADPH + Folate + 2 H+ <-> Tetrahydrofolate + 2 NADP in the cytosol. dihydrofolate reductase (EC 1.5.1.3), no gene assigned.
- dTMP + ATP <-> dTDP + ADP in the cytosol. ATP:dTMP phosphotransferase (EC 2.7.4.12, 2.7.4.13, 2.7.4.9), encoded by (207617) or (206151).
- dTDP + ATP <-> TTP + ADP in the cytosol. ATP:nucleoside-diphosphate phosphatransferase (EC 2.7.4.6), encoded by 207820.
- TTP + Glucose-1-phosphate <-> dTDPglucose + PPi in the cytosol. dTTP:alpha-D-glucose-1-phosphate thymidylyltransferase (EC 2.7.7.24), encoded by 206356.
- dTDPglucose -> dTDP-4-oxo-6-deoxy-D-glucose + H2O in the cytosol. dTDPglucose 4,6-hydro-lyase (EC 4.2.1.46), encoded by (207948) or (206806).
- dTDP-4-oxo-6-deoxy-D-glucose <-> dTDP-4-oxo-L-rhamnose in the cytosol. dTDP-4-dehydro-6-deoxy-D-glucose 3,5-epimerase (EC 5.1.3.13), encoded by (209002) or (206122).
- dTDP-rhamnose + NADP <-> NADPH + H+ + dTDP-4-oxo-L-rhamnose in the cytosol. dTDP-6-deoxy-L-mannose:NADP+ 4-oxidoreductase (EC 1.1.1.133), encoded by 206805.
- TTP + NAD <-> dTDP + NADP in the cytosol. NAD kinase (dTTP) (EC 2.7.1.23), encoded by 207354.
- dTMP + H2O -> Phosphate + H+ + Thymidine in the cytosol. Thymidylate 5'-phosphohydrolase (EC 3.1.3.35, 3.1.3.5), encoded by 207619.
- H2O + IMP <-> FAICAR in the cytosol. IMP 1,2-hydrolase (decyclizing) (EC 2.1.2.3, 3.5.4.10), encoded by 208758 and 208758.
- 5-Methyltetrahydrofolate + NADP <-> NADPH + H+ + 5-10-Methylenetetrahydrofolate in the cytosol. 5-methyltetrahydrofolate:NADP+ oxidoreductase (EC 1.5.1.20), encoded by 206429.
- L-Glutamine + Chorismate -> H+ + Pyruvate + Anthranilate + L-Glutamate in the cytosol. Chorismate pyruvate-lyase (amino-accepting) (EC 4.1.3.27), encoded by 209401 and 209402.
- Pyruvate + L-Serine <-> L-Alanine + Hydroxypyruvate in the cytosol. L-Serine:pyruvate aminotransferase (EC 2.6.1.51), encoded by 208639.
- Ala-Gln + H2O <-> L-Glutamine + L-Alanine in the cytosol. aminopeptidase (EC 3.4.13.18), encoded by (209351) or (206766) or (209230).
- Pimeloyl-CoA + H+ + L-Alanine -> 8-Amino-7-oxononanoate + CO2 + CoA in the cytosol. 6-Carboxyhexanoyl-CoA:L-alanine C-carboxyhexanoyltransferase (EC 2.3.1.47), encoded by 208061.
- 8-Amino-7-oxononanoate + S-Adenosyl-L-methionine <-> S-Adenosyl-4-methylthio-2-oxobutanoate + 7-8-Diaminononanoate in the cytosol. S-Adenosyl-L-methionine:8-amino-7-oxononanoate aminotransferase (EC 2.6.1.62), encoded by 208056.
- 7-8-Diaminononanoate + ATP + CO2 -> Phosphate + 3 H+ + ADP + Dethiobiotin in the cytosol. 7,8-Diaminononanoate:carbon-dioxide cyclo-ligase (EC 6.3.3.3), encoded by 208062.
- S + Dethiobiotin + S-Adenosyl-L-methionine -> H+ + BIOT + L-Methionine + 5'-Deoxyadenosine in the cytosol. Biotin synthase (EC 2.8.1.6), encoded by 208055.
- H2O + L-Methionine + ATP -> Phosphate + PPi + S-Adenosyl-L-methionine in the cytosol. ATP:L-methione S-adenosyltransferase (EC 2.5.1.6), encoded by 207942.
- S-Adenosyl-L-methionine + Cobalt-precorrin 5B <-> H+ + S-Adenosyl-homocysteine + Cobalt-precorrin 6 in the cytosol. rxn07587 (EC 2.1.1.195), encoded by 208256.
- H2O + S-Adenosyl-homocysteine <-> Adenosine + Homocysteine in the cytosol. S-Adenosyl-L-homocysteine hydrolase (EC 3.3.1.1), encoded by 209551.
- Phosphate + H+ + Adenosine <-> Adenine + Ribose 1-phosphate in the cytosol. Adenosine:orthophosphate ribosyltransferase (EC 2.4.2.1), encoded by 207714.
- Phosphate + H+ + Deoxyadenosine <-> Adenine + deoxyribose-1-phosphate in the cytosol. Deoxyadenosine:orthophosphate ribosyltransferase (EC 2.4.2.1), encoded by 207714.
- Adenine + H+ + H2O -> HYXN + NH3 in the cytosol. Adenine aminohydrolase (EC 3.5.4.2), encoded by 209377.
- HYXN [extracellular space] + H+ [extracellular space] <-> HYXN [cytosol] + H+ [cytosol]. Hypoxanthine ion-coupled transport, encoded by 207589.
- Phosphate + H+ + Inosine <-> HYXN + Ribose 1-phosphate in the cytosol. inosine:orthophosphate ribosyltransferase (EC 2.4.2.1, 2.4.2.15), encoded by 207714.
- HYXN + PRPP -> PPi + IMP in the cytosol. IMP:pyrophosphate phosphoribosyltransferase (EC 2.4.2.8), encoded by 207039.
- L-Aspartate + IMP + GTP -> Phosphate + 2 H+ + Adenylosuccinate + GDP in the cytosol. IMP:L-aspartate ligase (GDP-forming) (EC 6.3.4.4), encoded by 208725.
- Adenylosuccinate <-> Fumarate + AMP in the cytosol. N6-(1,2-Dicarboxyethyl)AMP AMP-lyase (EC 4.3.2.2), encoded by 208452.
- H+ [extracellular space] + Fumarate [extracellular space] <-> H+ [cytosol] + Fumarate [cytosol]. fumarate transport in/out via proton symport (EC 2.A.56.-.-), encoded by (206132) or (208938).
- L-Malate <-> H2O + Fumarate in the cytosol. (S)-Malate hydro-lyase (EC 4.2.1.2), encoded by (207231) or (209008) or (208788 and 208789).